One subsystem of Path2Models BMID000000142385, a genome-scale metabolic model of Ketogulonicigenium vulgare (strain WSH-001): 1 reaction and 1 gene.
The model assigns no subsystems; reactions are grouped by the KEGG pathway of their KEGG reaction, so a group may be only a fragment of its pathway. Arrows are two-way because the pipeline did not curate directions.

1. R05440, EC 1.14.12.-
   H(+) + NADH(2-) + ethylbenzene + dioxygen <=> cis-1,2-dihydro-3-ethylcatechol + NAD(+)  (intracellular)
   Genes: KVU_0054
   KEGG R05440

Subsystem: Ethylbenzene degradation